Integrated stress response (ISR) signaling pathway - Vibrio cholerae O1 2012EL-2176
KEGG pathway vcq04156
Organism: Vibrio cholerae O1 2012EL-2176 (Prokaryotes > Bacteria > other Gammaproteobacteria > Vibrio)
Genes are placed on KEGG's reference pathway by orthology. The organism may not use every step.
Class: Cellular Processes > Cell growth and death

[Genes]
  EN18_08260: heat shock protein 90 [K04079]
  EN18_06155: tRNA-Met [K14230]
  EN18_13970: tRNA-Met [K14230]
  EN18_13990: tRNA-Met [K14230]
  EN18_14020: tRNA-Met [K14230]
  EN18_18620: tRNA-Met [K14230]
  EN18_18630: tRNA-Met [K14230]
  EN18_18635: tRNA-Met [K14230]
  EN18_18640: tRNA-Met [K14230]
  EN18_19550: tRNA-Met [K14230]
  EN18_07645: hypothetical protein [K04043]
  groEL (EN18_02430): molecular chaperone GroEL [K04077; EC 5.6.1.7]
  groEL (EN18_16325): molecular chaperone GroEL [K04077; EC 5.6.1.7]
